One subsystem of 247156.8 (emmamglass/ProbioticsAndWomensHealth), a genome-scale metabolic model of Nocardia farcinica IFM 10152: 17 reactions and 31 genes.
The model file names no subsystems; reactions are grouped by the subsystem or pathway that their identifiers have in BiGG, VMH, KEGG or MetaCyc, so a group may be only a fragment of its pathway.
The model names genes by KEGG entries, such as pstg:E8M01_18255. These are probably homologs, not this organism's own genes.

reaction | equation | compartment | EC | gene rule | PMID
vanillin:NAD oxidoreductase | Vanillin + H2O + NAD <-> Vanillate + NADH + 2 H+ | cytosol | 1.2.1.67 | pstg:E8M01_18255 or phr:C6569_00880 | -
vanillate:oxygen oxidoreductase (demethylating) | NADH + O2 + H+ + Vanillate -> Protocatechuate + H2O + NAD + Formaldehyde | cytosol | 1.14.13.82 | lcp:LC55x_5412 or mmt:Metme_3553 or hpse:HPF_20490 or rby:CEJ39_14430 or cuh:BJN34_36090 | -
4-Hydroxybenzoate Carboxy-Lyase (Phenol-Forming) | 4-Hydroxybenzoate + H+ -> Phenol + CO2 | cytosol | 4.1.1.61 | din:Selin_2041 | -
phenol,NADPH:oxogen oxidoreductase (2-hydroxylating) | NADPH + O2 + H+ + Phenol -> H2O + NADP + Catechol | cytosol | 1.14.13.7 | nfa:NFA_27810 | -
4-nitrophenol,NADH:oxygen oxidoreductase (2-hydroxylating) | PNP + NADH + O2 + H+ <-> 4-Nitrocatechol + H2O + NAD | cytosol | 1.14.13.29 | src:M271_49830 or rxy:Rxyl_1858 | -
benzamide hydro-lyase | Cyanobenzene + H2O <-> Benzamide | cytosol | 4.2.1.84 | htq:FRZ44_50710 or ptp:RCA23_c18230 or shy:SHJG_0832 | -
Acylamide aminohydrolase | Benzamide + H2O -> NH3 + Benzoate | cytosol | 3.5.1.4 | nfa:NFA_33260 or nfa:NFA_28320 or nfa:NFA_7560 or nfr:ERS450000_02236 or lagg:B0E33_10030 or vei:Veis_0353 or mvq:MYVA_1393 | -
Nitrile aminohydrolase | Cyanobenzene + 2 H2O <-> NH3 + Benzoate | cytosol | 3.5.5.1 | nfa:NFA_32690 | -
rxn07627 | Thiobenzamide + NADPH + O2 + H+ <-> Thiobenzamide S-oxide + H2O + NADP | cytosol | 1.14.13.- | nfa:NFA_11290 or nfa:NFA_12780 or nad:NCTC11293_04328 | -
rxn07628 | Thiobenzamide S-oxide + NADPH + O2 + H+ <-> Thiobenzamide S,S-dioxide + H2O + NADP | cytosol | 1.14.13.- | nfa:NFA_11290 or nfa:NFA_12780 or nad:NCTC11293_04328 | -
nitrosobenzene:NADP+ oxidoreductase | Nitrobenzol + NADPH + H+ <-> Nitrosobenzene + H2O + NADP | cytosol | 1.7.1.- | ag:AAK26512 | -
hydroxylaminobenzene:NADP+ oxidoreductase | NADPH + H+ + Nitrosobenzene <-> N-Hydroxyarylamine + NADP | cytosol | 1.7.1.- | ag:AAK26512 | -
Benzoyl phosphate phosphohydrolase | Benzoyl phosphate + H2O -> Phosphate + H+ + Benzoate | cytosol | 3.6.1.7 | nfa:NFA_41730 | -
Anthranilate:CoA ligase (AMP-forming) | ATP + CoA + Anthranilate -> Anthranilyl-CoA + PPi + AMP + H+ | cytosol | 6.2.1.32 | nfa:NFA_12430 | -
anthranilyl-CoA,NADH:oxygen oxidoreductase (de-aromatizing) | Anthranilyl-CoA + 2 NADPH + O2 + 2 H+ -> 2-Amino-5-oxo-cyclohex-1-enecarboxy-CoA + H2O + 2 NADP | cytosol | 1.14.13.40 | nfa:NFA_12450 or nfa:NFA_21970 | -
anthranilyl-CoA,NADH:oxygen oxidoreductase (de-aromatizing) | 2 NADH + O2 + 2 H+ + Anthranilyl-CoA -> 2-Amino-5-oxo-cyclohex-1-enecarboxy-CoA + H2O + 2 NAD | cytosol | 1.14.13.40 | nfa:NFA_12450 or nfa:NFA_21970 | -
(S)-2-Hydroxy-2-Phenylacetate:Acceptor 2-Oxidoreductase | (S)-Mandelate + FMN <-> FMNH2 + Benzoylformate | cytosol | 1.1.99.31 | bhm:D558_0941 | -

Genes: pstg:E8M01_18255, phr:C6569_00880, din:Selin_2041, nfa:NFA_12450, nfa:NFA_21970, src:M271_49830, rxy:Rxyl_1858, htq:FRZ44_50710, ptp:RCA23_c18230, shy:SHJG_0832, nfa:NFA_27810, nfa:NFA_32690, nfa:NFA_11290, nfa:NFA_12780, nad:NCTC11293_04328, lcp:LC55x_5412, mmt:Metme_3553, hpse:HPF_20490, rby:CEJ39_14430, cuh:BJN34_36090, nfa:NFA_33260, nfa:NFA_28320, nfa:NFA_7560, nfr:ERS450000_02236, lagg:B0E33_10030, vei:Veis_0353, mvq:MYVA_1393, ag:AAK26512, nfa:NFA_41730, nfa:NFA_12430, bhm:D558_0941

Subsystem: Aminobenzoate degradation